Gut microbiome atlas model msp_0230: Purine metabolism
Organism: Alistipes inops == Tidjanibacter massiliensis (metagenomic species pangenome msp_0230)
63 reactions.
The model file names no subsystems; reactions are grouped by the subsystem or pathway that their identifiers have in BiGG, VMH, KEGG or MetaCyc, so a group may be only a fragment of its pathway.

- H2O + ATP => ADP + Phosphate + H+ in the cytosol. ATP phosphohydrolase (protein-secreting) (EC 3.6.1.3, 3.6.1.5, 3.6.1.8, 3.6.1.15, 3.6.3.1, 3.6.3.2, 3.6.3.3, 3.6.3.4, 3.6.3.5, 3.6.3.6, 3.6.3.7, 3.6.3.8, 3.6.3.9, 3.6.3.10, 3.6.3.11, 3.6.3.12, 3.6.3.14, 3.6.3.15, 3.6.3.16, 3.6.3.17, 3.6.3.18, 3.6.3.19, 3.6.3.20, 3.6.3.21, 3.6.3.22, 3.6.3.23, 3.6.3.24, 3.6.3.25, 3.6.3.26, 3.6.3.27, 3.6.3.28, 3.6.3.29, 3.6.3.30, 3.6.3.31, 3.6.3.32, 3.6.3.33, 3.6.3.34, 3.6.3.35, 3.6.3.36, 3.6.3.37, 3.6.3.38, 3.6.3.39, 3.6.3.40, 3.6.3.41, 3.6.3.42, 3.6.3.43, 3.6.3.44, 3.6.3.46, 3.6.3.47, 3.6.3.48, 3.6.3.49, 3.6.3.50, 3.6.3.51, 3.6.3.52, 3.6.3.53, 3.6.4.1, 3.6.4.2, 3.6.4.3, 3.6.4.4, 3.6.4.5, 3.6.4.6, 3.6.4.7, 3.6.4.8, 3.6.4.9, 3.6.4.10, 3.6.4.11, 3.6.1.-), no gene assigned.
- ATP + AMP <=> 2 ADP in the cytosol. ATP:AMP phosphotransferase (EC 2.7.4.3), no gene assigned.
- ATP + CO2 + NH3 <=> ADP + H+ + Carbamoylphosphate in the cytosol. ATP:carbamate phosphotransferase (EC 2.7.2.2), no gene assigned.
- H2O + AMP => Phosphate + H+ + Adenosine in the cytosol. Adenosine 5'-monophosphate phosphohydrolase (EC 3.1.3.5, 3.1.3.5), no gene assigned.
- ATP + Adenosine => ADP + AMP in the cytosol. ATP:adenosine 5'-phosphotransferase (EC 2.7.1.20, 2.7.1.74), no gene assigned.
- Phosphate + H+ + Adenosine <=> Adenine + Ribose 1-phosphate in the cytosol. Adenosine:orthophosphate ribosyltransferase (EC 2.4.2.1), no gene assigned.
- PRPP + Adenine => PPi + AMP in the cytosol. AMP:pyrophosphate phosphoribosyltransferase (EC 2.4.2.7, 2.4.2.8), no gene assigned.
- H2O + H+ + Adenine => NH3 + HYXN in the cytosol. Adenine aminohydrolase (EC 3.5.4.2), no gene assigned.
- PRPP + HYXN => PPi + IMP in the cytosol. IMP:pyrophosphate phosphoribosyltransferase (EC 2.4.2.8), no gene assigned.
- H2O + IMP => Phosphate + H+ + Inosine in the cytosol. Inosine 5'-monophosphate phosphohydrolase (EC 3.1.3.5, 3.1.3.5), no gene assigned.
- Phosphate + H+ + Inosine <=> HYXN + Ribose 1-phosphate in the cytosol. inosine:orthophosphate ribosyltransferase (EC 2.4.2.1, 2.4.2.15), no gene assigned.
- Phosphate + H+ + Deoxyinosine <=> HYXN + deoxyribose-1-phosphate in the cytosol. Deoxyinosine:orthophosphate ribosyltransferase (EC 2.4.2.1, 2.4.2.4), no gene assigned.
- Phosphate + H+ + Deoxyguanosine <=> Guanine + deoxyribose-1-phosphate in the cytosol. Deoxyguanosine:orthophosphate ribosyltransferase (EC 2.4.2.1, 2.4.2.4), no gene assigned.
- PRPP + Guanine => PPi + GMP in the cytosol. GMP:pyrophosphate phosphoribosyltransferase (EC 2.4.2.7, 2.4.2.8, 2.4.2.22), no gene assigned.
- ATP + GMP <=> ADP + GDP in the cytosol. ATP:(d)GMP phosphotransferase (EC 2.7.4.8), no gene assigned.
- H2O + GMP => Phosphate + H+ + Guanosine in the cytosol. Guanosine 5'-monophosphate phosphohydrolase (EC 3.1.3.5, 3.1.3.5), no gene assigned.
- Phosphate + H+ + Guanosine <=> Guanine + Ribose 1-phosphate in the cytosol. guanosine:orthophosphate ribosyltransferase (EC 2.4.2.1, 2.4.2.15), no gene assigned.
- H2O + H+ + Guanine => NH3 + XAN in the cytosol. Guanine aminohydrolase (EC 3.5.4.3), no gene assigned.
- PRPP + XAN => PPi + XMP in the cytosol. XMP:pyrophosphate phosphoribosyltransferase (EC 2.4.2.22, 2.4.2.8), no gene assigned.
- H2O + NAD + IMP <=> NADH + H+ + XMP in the cytosol. IMP:NAD+ oxidoreductase (EC 1.1.1.205), no gene assigned.
- ATP + NH3 + XMP <=> PPi + AMP + H+ + GMP in the cytosol. Xanthosine-5'-phosphate:ammonia ligase (AMP-forming) (EC 6.3.4.1, 6.3.5.2), no gene assigned.
- H2O + ATP + L-Glutamine + XMP => PPi + AMP + L-Glutamate + H+ + GMP in the cytosol. Xanthosine-5'-phosphate:L-glutamine amido-ligase (AMP-forming) (EC 6.3.5.2), no gene assigned.
- H2O + XMP => Phosphate + H+ + Xanthosine in the cytosol. Xanthosine 5'-phosphate phosphohydrolase (EC 3.1.3.5, 3.1.3.5), no gene assigned.
- Phosphate + H+ + Xanthosine <=> XAN + Ribose 1-phosphate in the cytosol. Xanthosine:orthophosphate ribosyltransferase (EC 2.4.2.1), no gene assigned.
- Phosphate + H+ + Deoxyadenosine <=> Adenine + deoxyribose-1-phosphate in the cytosol. Deoxyadenosine:orthophosphate ribosyltransferase (EC 2.4.2.1, 2.4.2.4), no gene assigned.
- H2O + IMP <=> FAICAR in the cytosol. IMP 1,2-hydrolase (decyclizing) (EC 3.5.4.10), no gene assigned.
- GTP + L-Aspartate + IMP <=> Phosphate + GDP + 2 H+ + Adenylosuccinate in the cytosol. IMP:L-aspartate ligase (GDP-forming) (EC 6.3.4.4), no gene assigned.
- Adenylosuccinate <=> AMP + Fumarate in the cytosol. N6-(1,2-Dicarboxyethyl)AMP AMP-lyase (EC 4.3.2.2), no gene assigned.
- SAICAR <=> Fumarate + AICAR in the cytosol. 1-(5'-Phosphoribosyl)-5-amino-4-(N-succinocarboxamide)-imidazole (EC 4.3.2.2), no gene assigned.
- 10-Formyltetrahydrofolate + AICAR => Tetrahydrofolate + FAICAR in the cytosol. 10-Formyltetrahydrofolate:5'-phosphoribosyl-5-amino-4- (EC 2.1.2.3), no gene assigned.
- H2O + AppppA => ATP + AMP in the cytosol. P1,P4-Bis(5'-adenosyl) tetraphosphate nucleotidohydrolase (EC 3.6.1.17), no gene assigned.
- ATP + GDP <=> ADP + GTP in the cytosol. ATP:nucleoside-diphosphate phosphatransferase (EC 2.7.4.6), no gene assigned.
- ATP + NDP <=> ADP + NTP in the cytosol. ATP:nucleoside-diphosphate phosphatransferase (EC 2.7.4.6), no gene assigned.
- H2O + GTP => PPi + GMP in the cytosol. Guanosine 5'-triphosphate pyrophosphohydrolase (EC 3.6.1.8, 3.6.1.19), no gene assigned.
- ATP + GTP => AMP + Guanosine 5'-triphosphate,3'-diphosphate in the cytosol. ATP:GTP 3'-pyrophosphotransferase (EC 2.7.6.5), no gene assigned.
- H2O + Guanosine 5'-triphosphate,3'-diphosphate => Phosphate + H+ + Guanosine 3',5'-bis(diphosphate) in the cytosol. Guanosine 3'-diphosphate 5'-triphosphate 5'-phosphohydrolase (EC 3.6.1.11, 3.6.1.40), no gene assigned.
- H2O + Guanosine 3',5'-bis(diphosphate) => PPi + GDP in the cytosol. Guanosine-3',5'-bis(diphosphate) 3'-pyrophosphohydrolase (EC 3.1.7.2), no gene assigned.
- ATP + IDP <=> ADP + ITP in the cytosol. ATP:nucleoside-diphosphate phosphatransferase (EC 2.7.4.6), no gene assigned.
- H2O + ITP => PPi + IMP in the cytosol. Inosine 5'-triphosphate pyrophosphohydrolase (EC 3.6.1.8, 3.6.1.19), no gene assigned.
- H2O + ADPribose => AMP + ribose-5-phosphate in the cytosol. ADPribose ribophosphohydrolase (EC 3.6.1.13), no gene assigned.
- H2O + L-Glutamine + PRPP => PPi + L-Glutamate + 5-Phosphoribosylamine in the cytosol. 5-Phosphoribosylamine:pyrophosphate phosphoribosyltransferase (EC 2.4.2.14), no gene assigned.
- ATP + Glycine + 5-Phosphoribosylamine => ADP + Phosphate + H+ + GAR in the cytosol. 5-Phospho-D-ribosylamine:glycine ligase (ADP-forming) (EC 6.3.4.13), no gene assigned.
- 10-Formyltetrahydrofolate + GAR => H+ + Tetrahydrofolate + N-Formyl-GAR in the cytosol. 10-Formyltetrahydrofolate:5'-phosphoribosylglycinamide (EC 2.1.2.2), no gene assigned.
- H2O + ATP + L-Glutamine + N-Formyl-GAR => ADP + Phosphate + L-Glutamate + H+ + 5'-Phosphoribosylformylglycinamidine in the cytosol. 5'-Phosphoribosylformylglycinamide:L-glutamine amido-ligase (EC 6.3.5.3), no gene assigned.
- ATP + 5'-Phosphoribosylformylglycinamidine <=> ADP + Phosphate + H+ + AIR in the cytosol. 2-(Formamido)-N1-(5-phosphoribosyl)acetamidine cyclo-ligase (EC 6.3.3.1), no gene assigned.
- ATP + H2CO3 + AIR => ADP + Phosphate + 2 H+ + 5-phosphoribosyl-5-carboxyaminoimidazole in the cytosol. 5-amino-1-(5-phospho-D-ribosyl)imidazole:carbon-dioxide ligase (EC 6.3.4.18), no gene assigned.
- H2O + XTP => PPi + XMP in the cytosol. XTP pyrophosphohydrolase (EC 3.6.1.19), no gene assigned.
- ATP + dIDP <=> ADP + dITP in the cytosol. ATP:nucleoside-diphosphate phosphatransferase (EC 2.7.4.6), no gene assigned.
- H2O + dITP => PPi + dIMP in the cytosol. 2'-Deoxyinosine-5'-triphosphate pyrophosphohydrolase (EC 3.6.1.19), no gene assigned.
- H2O + 2',3'-Cyclic AMP => 3'-AMP in the cytosol. 2',3'-Cyclic AMP 3'-nucleotidohydrolase (EC 3.1.4.16), no gene assigned.
- H2O + 3'-AMP => Phosphate + H+ + Adenosine in the cytosol. 3'-Adenosine monophosphate phosphohydrolase (EC 3.1.3.6), no gene assigned.
- PRPP + 5-Amino-4-imidazolecarboxyamide => PPi + AICAR in the cytosol. 1-(5'-Phosphoribosyl)-5-amino-4-imidazolecarboxamide:pyrophosphate (EC 2.4.2.7), no gene assigned.
- ATP + L-Aspartate + 5'-Phosphoribosyl-4-carboxy-5-aminoimidazole => ADP + Phosphate + 2 H+ + SAICAR in the cytosol. 1-(5-Phosphoribosyl)-5-amino-4-carboxyimidazole:L-aspartate ligase (EC 6.3.2.6), no gene assigned.
- H2O + 2',3'-Cyclic GMP => Gp in the cytosol. 2',3'-Cyclic GMP 3'-nucleotidohydrolase (EC 3.1.4.16), no gene assigned.
- H2O + Gp => Phosphate + H+ + Guanosine in the cytosol. Guanosine 3'-phosphate phosphohydrolase (EC 3.1.3.6), no gene assigned.
- 5'-Phosphoribosyl-4-carboxy-5-aminoimidazole => H+ + 5-phosphoribosyl-5-carboxyaminoimidazole in the cytosol. 5-carboxyamino-1-(5-phospho-D-ribosyl)imidazole carboxymutase (EC 5.4.99.18), no gene assigned.
- GDP + trdrd => H2O + dGDP + trdox in the cytosol. Ribonucleotide reductase: GDP (EC 1.17.4.1), no gene assigned.
- ATP + dGDP <=> ADP + dGTP in the cytosol. ATP:nucleoside-diphosphate phosphatransferase (EC 2.7.4.6), no gene assigned.
- H2O + dGTP => PPi + dGMP in the cytosol. 2'-Deoxyguanosine 5'-triphosphate pyrophosphohydrolase (EC 3.6.1.19), no gene assigned.
- H2O + dGMP => Phosphate + H+ + Deoxyguanosine in the cytosol. 2'-Deoxyguanosine 5'-monophosphate phosphohydrolase (EC 3.1.3.5, 3.1.3.5), no gene assigned.
- H+ + Deoxyguanosine + Triphosphate => H2O + dGTP in the cytosol. dGTP triphosphohydrolase (EC 3.1.5.1), no gene assigned.
- ATP + dGMP <=> ADP + dGDP in the cytosol. ATP:(d)GMP phosphotransferase (EC 2.7.4.12, 2.7.4.8), no gene assigned.
- GTP + trdrd => H2O + dGTP + trdox in the cytosol. Ribonucleotide reductase: GTP (EC 1.17.4.2), no gene assigned.